Pyrimidine synthesis in Bifidobacterium longum subsp. infantis
Subsystem of Bifidobacterium longum infantis ATCC 15697 (SysBioengLab/iLR578), a genome-scale metabolic model of Bifidobacterium longum subsp. infantis. It holds 10 reactions and 14 genes.

1. Carbamoyl-Phosphate Synthase (Glutamine-Hydrolysing) (CBPS), EC 6.3.5.5
   2 ATP + L-glutamine + H2O + Bicarbonate → 2 ADP + Carbamoyl phosphate + L-glutamate(1-) + 2 H+ + phosphate  (cytosol)
   Genes: Blon_1930 or Blon_2095 or (Blon_0737 and Blon_0738)

2. aspartate carbamoyltransferase (ASPCT), EC 2.1.3.2
   L-aspartate(1-) + Carbamoyl phosphate → N-Carbamoyl-L-aspartate + H+ + phosphate  (cytosol)
   Genes: Blon_1451

3. Dihydroorotase (DHORTS), EC 3.5.2.3
   (S)-dihydroorotate + H2O ⇌ N-Carbamoyl-L-aspartate + H+  (cytosol)
   Genes: Blon_1449

4. CTP Synthase (Glutamine) (CTPS2), EC 6.3.4.2
   ATP + L-glutamine + H2O + UTP → ADP + CTP + L-glutamate(1-) + 2 H+ + phosphate  (cytosol)
   Genes: Blon_1595

5. dihydoorotic acid dehydrogenase (quinone8) (DHORD2), EC 1.3.5.2
   (S)-dihydroorotate + Ubiquinone-8 → Orotate + Ubiquinol-8  (cytosol)
   Genes: (Blon_1446 and Blon_1447) or Blon_2065 or Blon_2323

6. Orotidine-5-phosphate pyrophosphate phosphoribosyltransferase (OROTPT), EC 2.4.2.10
   Orotate + 5-Phospho-alpha-D-ribose 1-diphosphate → Orotidine 5-phosphate + Diphosphate  (cytosol)
   Genes: Blon_1445

7. Orotidine-5-Phosphate Decarboxylase (OMPDC), EC 4.1.1.23
   H+ + Orotidine 5-phosphate → CO2 + UMP  (cytosol)
   Genes: Blon_1448 or Blon_0739

8. dihydroorotic acid (menaquinone-8) (DHORD5), EC 1.3.5.2
   (S)-dihydroorotate + Menaquinone 8 → Menaquinol 8 + Orotate  (cytosol)
   Genes: (Blon_1446 and Blon_1447) or (Blon_2065 and Blon_2323)

9. Fumarate dependent DHORD (DHORDfum), EC 1.3.98.1
   (S)-dihydroorotate + Fumarate → Orotate + Succinate  (cytosol)

10. (S)-Dihydroorotateoxygen oxidoreductase (DHORDi), EC 1.3.3.1
   (S)-dihydroorotate + O2 → Hydrogen peroxide + Orotate  (cytosol)
   Genes: (Blon_1446 and Blon_1447) or Blon_2065 or Blon_2323